Pathway: Pentose phosphate pathway - Listeria monocytogenes M7 (serotype 4a)
KEGG pathway lmq00030
Organism: Listeria monocytogenes M7 (serotype 4a) (Prokaryotes > Bacteria > Bacilli > Listeria)
Projected from a reference pathway through KEGG orthologs, so not all of it need apply to this organism.
Class: Metabolism > Carbohydrate metabolism

Pentose phosphate pathway (Pentose phosphate cycle) (module M00004, complete in this genome)
1. beta-D-Glucose 6-phosphate => D-Glucono-1,5-lactone 6-phosphate. beta-D-Glucose 6-phosphate + NADP+ <=> D-Glucono-1,5-lactone 6-phosphate + NADPH + H+ (R02736, EC 1.1.1.363, 1.1.1.49). Catalysed by glucose-6-phosphate 1-dehydrogenase: zwf (LMM7_2065). Alternatively: beta-D-Glucose 6-phosphate + NAD+ <=> D-Glucono-1,5-lactone 6-phosphate + NADH + H+ (R10907, EC 1.1.1.363). Catalysed by glucose-6-phosphate 1-dehydrogenase: zwf.
2. D-Glucono-1,5-lactone 6-phosphate => 6-Phospho-D-gluconate. D-Glucono-1,5-lactone 6-phosphate + H2O <=> 6-Phospho-D-gluconate (R02035, EC 3.1.1.31). Catalysed by 6-phosphogluconolactonase: LMM7_0588.
3. 6-Phospho-D-gluconate => D-Ribulose 5-phosphate. 6-Phospho-D-gluconate + NADP+ <=> D-Ribulose 5-phosphate + CO2 + NADPH + H+ (R01528, EC 1.1.1.44). Catalysed by 6-phosphogluconate dehydrogenase: gnd (LMM7_1462). Alternatively: 6-Phospho-D-gluconate + NAD+ <=> D-Ribulose 5-phosphate + CO2 + NADH + H+ (R10221, EC 1.1.1.343). Catalysed by 6-phosphogluconate dehydrogenase: gnd.
4. D-Ribulose 5-phosphate <=> D-Xylulose 5-phosphate (R01529, EC 5.1.3.1). Catalysed by ribulose-phosphate 3-epimerase: rpe (LMM7_1911), rpe (LMM7_0521), rpe (LMM7_0527), rpe (LMM7_2771), alsE (LMM7_2773).
5. From the product of step 3: D-Ribulose 5-phosphate <=> D-Ribose 5-phosphate. D-Ribose 5-phosphate <=> D-Ribulose 5-phosphate (R01056, EC 5.3.1.6). Catalysed by ribose 5-phosphate isomerase A: rpiA (LMM7_1012); ribose 5-phosphate isomerase B: rpiB (LMM7_0373), rpiB (LMM7_0520), rpiB (LMM7_2774), rpiB (LMM7_2784).
6. D-Ribose 5-phosphate + D-Xylulose 5-phosphate <=> Sedoheptulose 7-phosphate + D-Glyceraldehyde 3-phosphate. Sedoheptulose 7-phosphate + D-Glyceraldehyde 3-phosphate <=> D-Ribose 5-phosphate + D-Xylulose 5-phosphate (R01641, EC 2.2.1.1). Catalysed by transketolase: tkt (LMM7_0370), tktA (LMM7_1390), tktA (LMM7_2772).
7. Sedoheptulose 7-phosphate + D-Glyceraldehyde 3-phosphate <=> D-Erythrose 4-phosphate + D-Fructose 6-phosphate (R08575, EC 2.2.1.2). Catalysed by transaldolase: fsaB (LMM7_0371), fsaB (LMM7_2854).
8. D-Erythrose 4-phosphate + D-Xylulose 5-phosphate <=> D-Fructose 6-phosphate + D-Glyceraldehyde 3-phosphate. D-Fructose 6-phosphate + D-Glyceraldehyde 3-phosphate <=> D-Erythrose 4-phosphate + D-Xylulose 5-phosphate (R01067, EC 2.2.1.1). Catalysed by transketolase: tkt, tktA.
9. D-Fructose 6-phosphate <=> alpha-D-Glucose 6-phosphate. alpha-D-Glucose 6-phosphate <=> D-Fructose 6-phosphate (R13199, EC 5.3.1.9). Catalysed by glucose-6-phosphate isomerase: pgi (LMM7_2411).
10. alpha-D-Glucose 6-phosphate <=> beta-D-Glucose 6-phosphate (R02739, EC 5.3.1.9). Catalysed by glucose-6-phosphate isomerase: pgi.

Formaldehyde assimilation, ribulose monophosphate pathway (module M00345, partly present)
1. D-Ribulose 5-phosphate + Formaldehyde <=> D-arabino-Hex-3-ulose 6-phosphate. Reaction R05338. No gene is listed for this step.
2. D-arabino-Hex-3-ulose 6-phosphate <=> D-Fructose 6-phosphate. Reaction R05339. No gene is listed for this step.
3. D-Fructose 6-phosphate => D-Fructose 1,6-bisphosphate. ATP + D-Fructose 6-phosphate <=> ADP + D-Fructose 1,6-bisphosphate (R00756, EC 2.7.1.11). Catalysed by 6-phosphofructokinase 1: pfkA (LMM7_1657).
4. D-Fructose 1,6-bisphosphate <=> D-Glyceraldehyde 3-phosphate. D-Fructose 1,6-bisphosphate <=> Glycerone phosphate + D-Glyceraldehyde 3-phosphate (R01068, EC 4.1.2.13). Catalysed by fructose-bisphosphate aldolase, class II: gatY (LMM7_0389), LMM7_2235, LMM7_2236.

Further reactions
D-Ribose 5-phosphate <=> 5-Phospho-alpha-D-ribose 1-diphosphate. ATP + D-Ribose 5-phosphate <=> AMP + 5-Phospho-alpha-D-ribose 1-diphosphate (R01049, EC 2.7.6.1). Catalysed by ribose-phosphate pyrophosphokinase: prs (LMM7_0220), prs (LMM7_0531).
D-Fructose 1,6-bisphosphate => D-Fructose 6-phosphate. D-Fructose 1,6-bisphosphate + H2O <=> D-Fructose 6-phosphate + Orthophosphate (R00762, EC 3.1.3.11). Catalysed by fructose-1,6-bisphosphatase III: fbp (LMM7_0859).
alpha-D-Glucose 6-phosphate <=> beta-D-Fructose 6-phosphate (R02740, EC 5.3.1.9). Catalysed by glucose-6-phosphate isomerase: pgi.
D-Gluconic acid => 6-Phospho-D-gluconate. ATP + D-Gluconic acid <=> ADP + 6-Phospho-D-gluconate (R01737, EC 2.7.1.12). Catalysed by gluconokinase: gntK (LMM7_2822).
alpha-D-Ribose 1-phosphate <=> D-Ribose 5-phosphate (R01057, EC 5.4.2.2, 5.4.2.7). Catalysed by phosphoglucomutase: pgm (LMM7_2517); phosphopentomutase: deoB (LMM7_2047).
2-Deoxy-D-ribose 1-phosphate <=> 2-Deoxy-D-ribose 5-phosphate (R02749, EC 5.4.2.7). Catalysed by phosphopentomutase: deoB.
2-Deoxy-D-ribose 5-phosphate <=> D-Glyceraldehyde 3-phosphate. 2-Deoxy-D-ribose 5-phosphate <=> D-Glyceraldehyde 3-phosphate + Acetaldehyde (R01066, EC 4.1.2.4). Catalysed by deoxyribose-phosphate aldolase: deoC (LMM7_2083).

Modules complete in this genome
Pentose phosphate pathway (Pentose phosphate cycle) (M00004)
PRPP biosynthesis, ribose-5P => PRPP (M00005)
Pentose phosphate pathway, oxidative phase, glucose-6P => ribulose-5P (M00006)
Pentose phosphate pathway, non-oxidative phase, fructose-6P => ribose-5P (M00007)
